Pathway: Biosynthesis of secondary metabolites - Arvicanthis niloticus (African grass rat) (part 2 of 3)
KEGG pathway anu01110
Organism: Arvicanthis niloticus (African grass rat) (Eukaryotes > Animals > Mammals > Rodents)
Genes are placed on KEGG's reference pathway by orthology. The organism may not use every step.

Further reactions
Pyruvate <=> Acetyl-CoA. Pyruvate + CoA + NAD+ <=> Acetyl-CoA + CO2 + NADH + H+ (R00209, EC 1.2.1.104). Catalysed by pyruvate dehydrogenase E1 component subunit alpha: Pdha1 (117694157), 117700952, 117701853, Pdha2 (117707610); pyruvate dehydrogenase E1 component subunit beta: Pdhb (117705012); dihydrolipoyl dehydrogenase: Dld; pyruvate dehydrogenase E2 component (dihydrolipoyllysine-residue acetyltransferase): Dlat (117699342), Dlat (143439173).
Oxaloacetate <=> Phosphoenolpyruvate. GTP + Oxaloacetate <=> GDP + Phosphoenolpyruvate + CO2 (R00431, EC 4.1.1.32). Catalysed by phosphoenolpyruvate carboxykinase (GTP): Pck1 (117703545), Pck2 (117706152).
Oxaloacetate <=> Phosphoenolpyruvate. ITP + Oxaloacetate <=> IDP + Phosphoenolpyruvate + CO2 (R00726, EC 4.1.1.32). Catalysed by phosphoenolpyruvate carboxykinase (GTP): Pck1, Pck2.
Sinapyl alcohol <=> Syringyl lignin (R03919, EC 1.11.1.7). Catalysed by peroxiredoxin 6: Prdx6 (117716360).
3,4-Dihydroxy-L-phenylalanine <=> Dopamine. 3,4-Dihydroxy-L-phenylalanine <=> Dopamine + CO2 (R02080, EC 4.1.1.28). Catalysed by aromatic-L-amino-acid/L-tryptophan decarboxylase: Ddc.
Dopamine <=> 3,4-Dihydroxyphenylacetaldehyde. Dopamine + H2O + Oxygen <=> 3,4-Dihydroxyphenylacetaldehyde + Ammonia + Hydrogen peroxide (R04300, EC 1.4.3.21, 1.4.3.4). Catalysed by monoamine oxidase: Maoa (117694748), Maob (117695517); primary-amine oxidase: Aoc3 (117711448), Aoc2 (117712062).
L-Tyrosine <=> 3-(4-Hydroxyphenyl)pyruvate. L-Tyrosine + H2O + Oxygen <=> 3-(4-Hydroxyphenyl)pyruvate + Ammonia + Hydrogen peroxide (R00729, EC 1.4.3.2). Catalysed by L-amino-acid oxidase: Il4i1 (117703601), 117709387, 117711952.
L-Tyrosine <=> 3,4-Dihydroxy-L-phenylalanine. L-Tyrosine + Oxygen <=> 3,4-Dihydroxy-L-phenylalanine + H2O (R00731, EC 1.14.18.1). Catalysed by tyrosinase: Tyr (117711951).
L-Tyrosine <=> 3-(4-Hydroxyphenyl)pyruvate. L-Tyrosine + 2-Oxoglutarate <=> 3-(4-Hydroxyphenyl)pyruvate + L-Glutamate (R00734, EC 2.6.1.1, 2.6.1.5). Catalysed by tyrosine aminotransferase: Tat; aspartate aminotransferase, cytoplasmic: 117694632, Got1, Got1l1; aspartate aminotransferase, mitochondrial: Got2.
L-Tyrosine <=> Tyramine. L-Tyrosine <=> Tyramine + CO2 (R00736, EC 4.1.1.28). Catalysed by aromatic-L-amino-acid/L-tryptophan decarboxylase: Ddc.
Tyramine <=> Dopamine. Tyramine + Oxygen + NADH + H+ <=> Dopamine + NAD+ + H2O (R02383, EC 1.14.18.1). Catalysed by tyrosinase: Tyr.
L-Tyrosine <=> 3,4-Dihydroxy-L-phenylalanine. L-Tyrosine + Tetrahydrobiopterin + Oxygen <=> 3,4-Dihydroxy-L-phenylalanine + 4a-Hydroxytetrahydrobiopterin (R07212, EC 1.14.16.2). Catalysed by tyrosine 3-monooxygenase: Th (117721049).
Coniferyl alcohol <=> Guaiacyl lignin (R02596, EC 1.11.1.7). Catalysed by peroxiredoxin 6: Prdx6.
4-Coumaryl alcohol <=> p-Hydroxyphenyl lignin (R04007, EC 1.11.1.7). Catalysed by peroxiredoxin 6: Prdx6.
Dimethylallyl diphosphate <=> tRNA containing 6-isopentenyladenosine. Dimethylallyl diphosphate + tRNA adenine <=> Diphosphate + tRNA containing 6-isopentenyladenosine (R01122, EC 2.5.1.75). Catalysed by tRNA dimethylallyltransferase: Trit1 (117708798).
Menaquinone <=> Menaquinol. Menaquinone + H+ + NADH <=> Menaquinol + NAD+ (R02964, EC 1.6.5.2). Catalysed by NAD(P)H dehydrogenase (quinone): Nqo1 (117723471).
Menaquinol <=> 2,3-Epoxymenaquinone. 2,3-Epoxymenaquinone + Gla protein + H2O <=> Menaquinol + Gla protein precursor + CO2 + Oxygen (R09991, EC 4.1.1.90). Catalysed by vitamin K-dependent gamma-carboxylase: Ggcx (117714830).
Menaquinone <=> 2,3-Epoxymenaquinone. 2,3-Epoxymenaquinone + Dithiothreitol <=> Menaquinone + Oxidized dithiothreitol + H2O (R09992, EC 1.17.4.4). Catalysed by vitamin-K-epoxide reductase (warfarin-sensitive): 117702411, Vkorc1 (117714244), Vkorc1l1 (143437845).
Phylloquinol <=> Phylloquinone. Phylloquinone + NADH + H+ <=> Phylloquinol + NAD+ (R03816, EC 1.6.5.2). Catalysed by NAD(P)H dehydrogenase (quinone): Nqo1.
Phylloquinone <=> Vitamin K1 epoxide. Phylloquinone + Oxidized dithiothreitol + H2O <=> Vitamin K1 epoxide + Dithiothreitol (R03511, EC 1.17.4.4). Catalysed by vitamin-K-epoxide reductase (warfarin-sensitive): 117702411, Vkorc1, Vkorc1l1.
Phylloquinol <=> Vitamin K1 epoxide. Gla protein + Vitamin K1 epoxide + H2O <=> Gla protein precursor + Phylloquinol + CO2 + Oxygen (R05144, EC 4.1.1.90). Catalysed by vitamin K-dependent gamma-carboxylase: Ggcx.
L-Histidine <=> Histamine. L-Histidine <=> Histamine + CO2 (R01167, EC 4.1.1.22). Catalysed by histidine decarboxylase: Hdc (117703783).
2-Oxoglutarate <=> Succinyl-CoA. 2-Oxoglutarate + CoA + NAD+ <=> Succinyl-CoA + CO2 + NADH + H+ (R08549, EC 1.2.1.105). Catalysed by 2-oxoglutarate dehydrogenase E1 component: Ogdhl (117705328), Ogdh (117712455); dihydrolipoyl dehydrogenase: Dld; 2-oxoglutarate dehydrogenase E2 component (dihydrolipoamide succinyltransferase): Dlst (117697163), Dlst (143436963).
L-Glutamate <=> L-Glutamyl 5-phosphate. ATP + L-Glutamate <=> ADP + L-Glutamyl 5-phosphate (R00239, EC 2.7.2.11). Catalysed by delta-1-pyrroline-5-carboxylate synthetase: Aldh18a1 (117710562).
L-Glutamate <=> N-Acetyl-L-glutamate. Acetyl-CoA + L-Glutamate <=> CoA + N-Acetyl-L-glutamate (R00259, EC 2.3.1.1). Catalysed by N-acetylglutamate synthase: Nags (117711497).
Uroporphyrinogen I <=> Coproporphyrinogen I. Uroporphyrinogen I <=> Coproporphyrinogen I + 4 CO2 (R04972, EC 4.1.1.37). Catalysed by uroporphyrinogen decarboxylase: Urod.
Coproporphyrinogen III <=> Coproporphyrin III. Coproporphyrinogen III + 3 Oxygen <=> Coproporphyrin III + 3 Hydrogen peroxide (R04178, EC 1.3.3.15). Catalysed by protoporphyrinogen/coproporphyrinogen III oxidase: Ppox.
Heme <=> Biliverdin. Heme + 3 [Reduced NADPH---hemoprotein reductase] + 3 Oxygen <=> Biliverdin + CO + Fe2+ + 3 [Oxidized NADPH---hemoprotein reductase] + 3 H2O (R00311, EC 1.14.14.18). Catalysed by heme oxygenase 1: Hmox1 (117723006); heme oxygenase 2: Hmox2 (117711075).
Heme <=> Heme O. Heme + H2O + trans,trans-Farnesyl diphosphate <=> Heme O + Diphosphate (R07411, EC 2.5.1.141). Catalysed by heme o synthase: Cox10 (117711601).
Heme O <=> Heme A. Heme O + H2O + 2 Acceptor <=> Heme A + 2 Reduced acceptor (R07412, EC 1.17.99.9). Catalysed by heme a synthase: Cox15 (117707299).
3-Phospho-D-glycerate <=> 3-Phospho-D-glyceroyl phosphate. ATP + 3-Phospho-D-glycerate <=> ADP + 3-Phospho-D-glyceroyl phosphate (R01512, EC 2.7.2.3). Catalysed by phosphoglycerate kinase: Pgk1 (117694130), 117713479, Pgk2 (117722620).
3-Phospho-D-glycerate <=> 3-Phosphonooxypyruvate. 3-Phospho-D-glycerate + NAD+ <=> 3-Phosphonooxypyruvate + NADH + H+ (R01513, EC 1.1.1.95). Catalysed by D-3-phosphoglycerate dehydrogenase / 2-oxoglutarate reductase: Phgdh (117707063).
L-Serine <=> Pyruvate. L-Serine <=> Pyruvate + Ammonia (R00220, EC 4.3.1.17, 4.3.1.19). Catalysed by L-serine/L-threonine ammonia-lyase: Sds (117697915), Sdsl (117698162), Sdsl (143437680), Sds (143437682).
L-Serine <=> O-Phospho-L-serine. O-Phospho-L-serine + H2O <=> L-Serine + Orthophosphate (R00582, EC 3.1.3.3). Catalysed by phosphoserine phosphatase: Psph (117697759), Psph (143437841).
O-Phospho-L-serine <=> 3-Phosphonooxypyruvate. O-Phospho-L-serine + 2-Oxoglutarate <=> 3-Phosphonooxypyruvate + L-Glutamate (R04173, EC 2.6.1.52). Catalysed by phosphoserine aminotransferase: 117703679, Psat1 (117721371).
L-Serine <=> L-Cysteine. L-Serine + Hydrogen sulfide <=> L-Cysteine + H2O (R00891, EC 4.2.1.22). Catalysed by cystathionine beta-synthase: Cbs (117724422).
L-Serine <=> L-Cystathionine. L-Serine + L-Homocysteine <=> L-Cystathionine + H2O (R01290, EC 4.2.1.22). Catalysed by cystathionine beta-synthase: Cbs.
L-Cystathionine <=> L-Cysteine. L-Cystathionine + H2O <=> L-Cysteine + Ammonia + 2-Oxobutanoate (R01001, EC 4.4.1.1). Catalysed by cystathionine gamma-lyase: Cth (117707093).
L-Cystathionine <=> L-Homocysteine. L-Cystathionine + H2O <=> L-Homocysteine + Ammonia + Pyruvate (R01286, EC 4.4.1.13). Catalysed by kynurenine---oxoglutarate transaminase / cysteine-S-conjugate beta-lyase / glutamine---phenylpyruvate transaminase: Kyat1 (117703586), Kyat3 (117707897).
L-Homocysteine <=> L-Methionine. 5-Methyltetrahydrofolate + L-Homocysteine <=> Tetrahydrofolate + L-Methionine (R00946, EC 2.1.1.13). Catalysed by 5-methyltetrahydrofolate--homocysteine methyltransferase: Mtr (117714145).
2-Oxo-5-methylthiopentanoic acid <=> Homomethionine. 2-Oxo-5-methylthiopentanoic acid + L-Amino acid <=> Homomethionine + 2-Oxo acid (R08622, EC 2.6.1.-). Catalysed by branched-chain amino acid aminotransferase: Bcat2, Bcat1.
L-Homocysteine <=> L-Methionine. Betaine + L-Homocysteine <=> N,N-Dimethylglycine + L-Methionine (R02821, EC 2.1.1.5). Catalysed by betaine-homocysteine S-methyltransferase: Bhmt (117700497), 117717310, Bhmt (143440394).
L-Homocysteine <=> L-Methionine. S-Methyl-L-methionine + L-Homocysteine <=> 2 L-Methionine (R11063, EC 2.1.1.10). Catalysed by homocysteine S-methyltransferase: Bhmt2 (117700526), Bhmt2 (143440397).
D-Glycerate <=> 2-Phospho-D-glycerate. D-Glycerate + ATP <=> 2-Phospho-D-glycerate + ADP (R08572, EC 2.7.1.165). Catalysed by glycerate 2-kinase: Glyctk (117693853).
2-Phospho-D-glycerate <=> Phosphoenolpyruvate. 2-Phospho-D-glycerate <=> Phosphoenolpyruvate + H2O (R00658, EC 4.2.1.11). Catalysed by enolase 1/2/3: 117702263, Eno1 (117708338), Eno3 (117710670), 117711680, Eno2 (117714771), 117715773; enolase 4: Eno4 (117709243).
2-Phospho-D-glycerate <=> 3-Phospho-D-glycerate (R01518, EC 5.4.2.11). Catalysed by 2,3-bisphosphoglycerate-dependent phosphoglycerate mutase: Pgam2 (117712501), Pgam1 (117715373); bisphosphoglycerate/phosphoglycerate mutase: Bpgm (117720855).
Ammonia <=> L-Glutamine. L-Glutamine + H2O <=> L-Glutamate + Ammonia (R00256, EC 3.5.1.2, 6.3.5.5). Catalysed by glutaminase: Gls2 (117696352), Gls (117705852), Gls2 (143436349); carbamoyl-phosphate synthase / aspartate carbamoyltransferase / dihydroorotase: Cad.
L-Proline <=> (S)-1-Pyrroline-5-carboxylate. L-Proline + NAD+ <=> (S)-1-Pyrroline-5-carboxylate + NADH + H+ (R01248, EC 1.5.1.2). Catalysed by pyrroline-5-carboxylate reductase: Pycr1 (117709930), Pycr3 (117718664), Pycr2 (117721996).
L-Proline <=> (S)-1-Pyrroline-5-carboxylate. L-Proline + NADP+ <=> (S)-1-Pyrroline-5-carboxylate + NADPH + H+ (R01251, EC 1.5.1.2). Catalysed by pyrroline-5-carboxylate reductase: Pycr1, Pycr3, Pycr2.
L-Proline <=> (S)-1-Pyrroline-5-carboxylate. L-Proline + Quinone <=> (S)-1-Pyrroline-5-carboxylate + Hydroquinone (R01253, EC 1.5.5.2). Catalysed by proline dehydrogenase: Prodh (117717720).
ATP + Glycerol <=> ADP + sn-Glycerol 3-phosphate (R00847, EC 2.7.1.30). Catalysed by glycerol kinase: Gk (117694464), 117720009, Gk2 (143439599).
ATP + Glycerone <=> ADP + Glycerone phosphate (R01011, EC 2.7.1.29). Catalysed by triose/dihydroxyacetone kinase / FAD-AMP lyase (cyclizing): Tkfc (117704890).
ADP <=> ATP. ATP + H2O <=> ADP + Orthophosphate (R00086, EC 3.6.1.15, 3.6.1.5, 3.6.1.-). Catalysed by adenosinetriphosphatase: Entpd2 (117712019); apyrase: Entpd1 (117697720), Entpd8 (117711345), Entpd3 (117725069); nucleoside-triphosphatase: Ntpcr (117722862).
ATP + 1-Acylglycerol <=> ADP + 1-Acyl-sn-glycerol 3-phosphate (R02757, EC 2.7.1.94). Catalysed by acylglycerol kinase: Agk (117721046).
Links 1-Acylglycerol and Glycerol. 1-Acylglycerol + H2O <=> Glycerol + Fatty acid (R01351, EC 3.1.1.23). Catalysed by acylglycerol lipase: Mgll (117714798); abhydrolase domain-containing protein 16A: Abhd16a (117724352).
Links Glycerol and D-Glyceraldehyde. Glycerol + NAD+ <=> D-Glyceraldehyde + NADH + H+ (R01036, EC 1.1.1.21). Catalysed by aldehyde reductase: 117720583, 117720604, Akr1b1 (117720671), 117721061.
Links D-Glyceraldehyde and D-Glycerate. D-Glyceraldehyde + NAD+ + H2O <=> D-Glycerate + NADH + H+ (R01752, EC 1.2.1.3). Catalysed by aldehyde dehydrogenase (NAD+): Aldh2, Aldh1b1, Aldh3a2; aldehyde dehydrogenase family 9 member A1: Aldh9a1; aldehyde dehydrogenase family 7 member A1: Aldh7a1.
Links Glycerol and Triacylglycerol. Glycerol + Fatty acid <=> Triacylglycerol (R01350, EC 3.1.1.34). Catalysed by lipoprotein lipase: Lpl (117721429).
Links Triacylglycerol and 1,2-Diacyl-sn-glycerol. Triacylglycerol + H2O <=> 1,2-Diacyl-sn-glycerol + Fatty acid (R02250, EC 3.1.1.3). Catalysed by bile salt-stimulated lipase: Cel (117704395); patatin-like phospholipase domain-containing protein 3: Pnpla3 (117718952); pancreatic triacylglycerol lipase: 117718645; pancreatic lipase-related protein 1: 117715905; pancreatic lipase-related protein 2: 117719302; gastric triacylglycerol lipase: 117709575; patatin-like phospholipase domain-containing protein 2: Pnpla2 (117709052); hepatic triacylglycerol lipase: Lipc (117699846), Lipc (143439737); endothelial lipase: Lipg (117719927).
1,2-Diacyl-sn-glycerol <=> Phosphatidate. Phosphatidate + H2O <=> 1,2-Diacyl-sn-glycerol + Orthophosphate (R02239, EC 3.1.3.4). Catalysed by phospholipid phosphatase: Plpp2 (117696280), Plpp3 (117708548), Plpp1 (117723770), Plpp2 (143435901); phosphatidate phosphatase LPIN: Lpin2 (117693195), Lpin3 (117703561), Lpin1 (117716803); diacylglycerol diphosphate phosphatase / phosphatidate phosphatase: Plpp4 (117713926), Plpp5 (117721907).
Phosphatidylserine <=> Phosphatidylethanolamine. Phosphatidylserine <=> Phosphatidylethanolamine + CO2 (R02055, EC 4.1.1.65). Catalysed by phosphatidylserine decarboxylase: Pisd (117712516).
Phosphatidylethanolamine <=> Phosphatidate. Phosphatidylethanolamine + H2O <=> Ethanolamine + Phosphatidate (R02051, EC 3.1.4.4). Catalysed by phospholipase D1/2: Pld1 (117707206), Pld2 (117710877); phospholipase D3/4: Pld4 (117697535), Pld3 (117706624), Pld4 (143436719).
Phosphatidate <=> CDP-diacylglycerol. CTP + Phosphatidate <=> Diphosphate + CDP-diacylglycerol (R01799, EC 2.7.7.41). Catalysed by phosphatidate cytidylyltransferase: Cds1 (117699912), Cds2 (117702642), Cds1 (143439793).
Phosphatidylcholine <=> Phosphatidate. Phosphatidylcholine + H2O <=> Phosphatidate + Choline (R01310, EC 3.1.4.4). Catalysed by phospholipase D1/2: Pld1, Pld2; phospholipase D3/4: Pld4, Pld3.
Phosphatidate <=> 1-Acyl-sn-glycerol 3-phosphate. Phosphatidate + CoA <=> 1-Acyl-sn-glycerol 3-phosphate + Acyl-CoA (R02241, EC 2.3.1.51). Catalysed by lysophosphatidate acyltransferase: Agpat2 (117711118), Agpat1 (117724840); lysocardiolipin and lysophospholipid acyltransferase: Lclat1 (117717190); lysophospholipid acyltransferase 1/2: Mboat1 (117714033), Mboat2 (117717306); lysophosphatidic acid acyltransferase / lysophosphatidylinositol acyltransferase: Agpat4 (117700049), Agpat3 (117724567), Agpat4 (143440038); lysophosphatidiate acyltransferase: Agpat5 (117721787).
1,2-Diacyl-sn-glycerol <=> Phosphatidate. ATP + 1,2-Diacyl-sn-glycerol <=> ADP + Phosphatidate (R02240, EC 2.7.1.107). Catalysed by diacylglycerol kinase (ATP): Dgkk (117695239), Dgka (117696312), Dgkz (117703032), Dgkh (117706125), Dgke (117710637), Dgkq (117712545), Dgkb (117717031), Dgkg (117718161), Dgki (117720856), Dgkd (117722524), Dgka (143436383).
Links Triacylglycerol and 1,2-Diacyl-sn-glycerol. Triacylglycerol + CoA <=> 1,2-Diacyl-sn-glycerol + Acyl-CoA (R02251, EC 2.3.1.20). Catalysed by diacylglycerol O-acyltransferase 1: Dgat1 (117718503); diacylglycerol O-acyltransferase 2: Dgat2 (117696383).
Phosphatidylcholine <=> (9Z,12Z,15Z)-Octadecatrienoic acid. Phosphatidylcholine + H2O <=> 1-Acyl-sn-glycero-3-phosphocholine + (9Z,12Z,15Z)-Octadecatrienoic acid (R07859, EC 3.1.1.4). Catalysed by secretory phospholipase A2: Pla2g1b (117698243), Pla2g12a (117706562), Pla2g2d (117708164), Pla2g5 (117708642), Pla2g2a (117708643), Pla2g2f (117708930), Pla2g2c (117709431), Pla2g2e (117709444), 117709810, Pla2g3 (117713058), Pla2g12b (117724889), Pla2g1b (143437633); phospholipase B1, membrane-associated: Plb1 (117716957); cytosolic phospholipase A2: Pla2g4c (117700374), Pla2g4f (117703209), Pla2g4e (117703336), Pla2g4d (117704087), Pla2g4b (117704168), Pla2g4a (117716597), Pla2g4c (143440315); calcium-independent phospholipase A2: Pla2g6 (117718827); HRAS-like suppressor 3: 117706069.
Phosphatidylcholine <=> (9Z,12Z,15Z)-Octadecatrienoic acid. Phosphatidylcholine + H2O <=> 2-Acyl-sn-glycero-3-phosphocholine + (9Z,12Z,15Z)-Octadecatrienoic acid (R07860, EC 3.1.1.32). Catalysed by HRAS-like suppressor 3: 117706069.
Phosphatidylethanolamine <=> 1,2-Diacyl-sn-glycerol. Phosphatidylethanolamine + H2O <=> 1,2-Diacyl-sn-glycerol + Ethanolamine phosphate (R02052, EC 3.1.4.62). Catalysed by sphingomyelin synthase / ceramide phosphoethanolamine synthase / phosphatidylethanolamine phospholipase C: Sgms1 (117705952), Sgms2 (117707767); ceramide phosphoethanolamine synthase / phosphatidylethanolamine phospholipase C: Samd8 (117705280).
Phosphatidylethanolamine <=> Phosphatidyl-N-methylethanolamine. S-Adenosyl-L-methionine + Phosphatidylethanolamine <=> S-Adenosyl-L-homocysteine + Phosphatidyl-N-methylethanolamine (R02056, EC 2.1.1.17). Catalysed by phosphatidylethanolamine/phosphatidyl-N-methylethanolamine N-methyltransferase: Pemt (117710967).
Phosphatidyl-N-methylethanolamine <=> Phosphatidyl-N-dimethylethanolamine. S-Adenosyl-L-methionine + Phosphatidyl-N-methylethanolamine <=> S-Adenosyl-L-homocysteine + Phosphatidyl-N-dimethylethanolamine (R03424, EC 2.1.1.71). Catalysed by phosphatidylethanolamine/phosphatidyl-N-methylethanolamine N-methyltransferase: Pemt.
Phosphatidyl-N-dimethylethanolamine <=> Phosphatidylcholine. S-Adenosyl-L-methionine + Phosphatidyl-N-dimethylethanolamine <=> S-Adenosyl-L-homocysteine + Phosphatidylcholine (R01320, EC 2.1.1.71). Catalysed by phosphatidylethanolamine/phosphatidyl-N-methylethanolamine N-methyltransferase: Pemt.
Phosphatidylethanolamine <=> 1,2-Diacyl-sn-glycerol. CDP-ethanolamine + 1,2-Diacyl-sn-glycerol <=> CMP + Phosphatidylethanolamine (R02057, EC 2.7.8.1). Catalysed by ethanolaminephosphotransferase: Selenoi (117716962); choline/ethanolamine phosphotransferase: Cept1 (117706713).
Phosphatidylserine <=> Phosphatidylethanolamine. Phosphatidylethanolamine + L-Serine <=> Phosphatidylserine + Ethanolamine (R07376, EC 2.7.8.29). Catalysed by phosphatidylserine synthase 2: Ptdss2 (117721731).
ADP <=> ATP. ATP + NDP <=> ADP + Nucleoside triphosphate (R00331, EC 2.7.4.6). Catalysed by nucleoside-diphosphate kinase: Nme6 (117693833), 117701571, Nme2 (117710483), Nme1 (117710484), Nme3 (117710647), Nme4 (117711547), Nme7 (117716085); adenylate/nucleoside-diphosphate kinase: Ak9 (117724784).
L-Ornithine <=> L-Glutamate 5-semialdehyde. L-Ornithine + 2-Oxoglutarate <=> L-Glutamate 5-semialdehyde + L-Glutamate (R00667, EC 2.6.1.13). Catalysed by ornithine--oxo-acid transaminase: Oat (117717890).
L-Glutamate 5-semialdehyde <=> L-Glutamyl 5-phosphate. L-Glutamate 5-semialdehyde + Orthophosphate + NADP+ <=> L-Glutamyl 5-phosphate + NADPH + H+ (R03313, EC 1.2.1.41). Catalysed by delta-1-pyrroline-5-carboxylate synthetase: Aldh18a1.
L-Ornithine <=> Putrescine. L-Ornithine <=> Putrescine + CO2 (R00670, EC 4.1.1.17). Catalysed by ornithine decarboxylase: 117709509, Odc1 (117717003).
N-Methylputrescine <=> 1-Methylpyrrolinium. N-Methylputrescine + Oxygen + H+ <=> 1-Methylpyrrolinium + Hydrogen peroxide + Ammonia (R04027, EC 1.4.3.21). Catalysed by primary-amine oxidase: Aoc3, Aoc2.
S-Adenosylmethioninamine + Putrescine <=> Spermidine. S-Adenosylmethioninamine + Putrescine <=> 5'-Methylthioadenosine + Spermidine (R01920, EC 2.5.1.16). Catalysed by spermidine synthase: Srm (117709540).
sn-Glycerol 3-phosphate <=> Glycerone phosphate. sn-Glycerol 3-phosphate + NAD+ <=> Glycerone phosphate + NADH + H+ (R00842, EC 1.1.1.8). Catalysed by glycerol-3-phosphate dehydrogenase (NAD+): Gpd1l (117693320), Gpd1 (117719141), 117720941.
sn-Glycerol 3-phosphate <=> Glycerone phosphate. sn-Glycerol 3-phosphate + FAD <=> Glycerone phosphate + FADH2 (R00848, EC 1.1.5.3). Catalysed by glycerol-3-phosphate dehydrogenase: Gpd2 (117703479).
sn-Glycerol 3-phosphate <=> 1-Acyl-sn-glycerol 3-phosphate. sn-Glycerol 3-phosphate + Acyl-CoA <=> 1-Acyl-sn-glycerol 3-phosphate + CoA (R00851, EC 2.3.1.15). Catalysed by glycerol-3-phosphate O-acyltransferase 1/2: Gpat2 (117703913), Gpam (117710700); glycerol-3-phosphate O-acyltransferase 3/4: Gpat3 (117699765), Gpat4 (117721288), Gpat3 (143439798).
D-Ribulose 5-phosphate <=> D-Xylulose 5-phosphate (R01529, EC 5.1.3.1). Catalysed by ribulose-phosphate 3-epimerase: Rpe (117705048).
4-Hydroxy-3-polyprenylbenzoate <=> 3,4-Dihydroxy-5-polyprenylbenzoate. 4-Hydroxy-3-polyprenylbenzoate + 2 Reduced [2Fe-2S] ferredoxin + Oxygen + 2 H+ <=> 3,4-Dihydroxy-5-polyprenylbenzoate + 2 Oxidized [2Fe-2S] ferredoxin + H2O (R08770, EC 1.14.15.45). Catalysed by 4-hydroxy-3-polyprenylbenzoate 5-hydroxylase / 2-methoxy-6-polyprenylphenol 4-hydroxylase: Coq6 (117697118), Coq6 (143436978).
3,4-Dihydroxy-5-polyprenylbenzoate <=> 3-Methoxy-4-hydroxy-5-polyprenylbenzoate. 3,4-Dihydroxy-5-polyprenylbenzoate + S-Adenosyl-L-methionine <=> 3-Methoxy-4-hydroxy-5-polyprenylbenzoate + S-Adenosyl-L-homocysteine (R08771, EC 2.1.1.114). Catalysed by polyprenyldihydroxybenzoate methyltransferase / 3-demethylubiquinol 3-O-methyltransferase: Coq3 (143438480).
3-Methoxy-4-hydroxy-5-polyprenylbenzoate <=> 2-Polyprenyl-6-methoxyphenol. 3-Methoxy-4-hydroxy-5-polyprenylbenzoate <=> 2-Polyprenyl-6-methoxyphenol + CO2 (R08772, EC 4.1.1.130). Catalysed by 4-hydroxy-3-methoxy-5-polyprenylbenzoate decarboxylase: Coq4 (117704108).
2-Polyprenyl-6-methoxyphenol <=> 2-Polyprenyl-6-methoxy-1,4-benzoquinone. 2-Polyprenyl-6-methoxyphenol + Oxygen <=> 2-Polyprenyl-6-methoxy-1,4-benzoquinone + H2O (R08773, EC 1.14.13.-). Catalysed by 4-hydroxy-3-polyprenylbenzoate 5-hydroxylase / 2-methoxy-6-polyprenylphenol 4-hydroxylase: Coq6.
2-Polyprenyl-6-methoxy-1,4-benzoquinone <=> 2-Polyprenyl-3-methyl-6-methoxy-1,4-benzoquinone. 2-Polyprenyl-6-methoxy-1,4-benzoquinone + S-Adenosyl-L-methionine <=> 2-Polyprenyl-3-methyl-6-methoxy-1,4-benzoquinone + S-Adenosyl-L-homocysteine (R08774). Catalysed by 2-methoxy-6-polyprenyl-1,4-benzoquinol methylase: Coq5.
2-Polyprenyl-3-methyl-6-methoxy-1,4-benzoquinone <=> 2-Polyprenyl-3-methyl-5-hydroxy-6-methoxy-1,4-benzoquinone. 2-Polyprenyl-3-methyl-6-methoxy-1,4-benzoquinone + Reduced acceptor + Oxygen <=> 2-Polyprenyl-3-methyl-5-hydroxy-6-methoxy-1,4-benzoquinone + Acceptor + H2O (R08775, EC 1.14.13.-). Catalysed by 3-demethoxyubiquinol 3-hydroxylase: Coq7.
2-Polyprenyl-3-methyl-5-hydroxy-6-methoxy-1,4-benzoquinone <=> Ubiquinone. 2-Polyprenyl-3-methyl-5-hydroxy-6-methoxy-1,4-benzoquinone + S-Adenosyl-L-methionine <=> Ubiquinone + S-Adenosyl-L-homocysteine (R08781, EC 2.1.1.64). Catalysed by polyprenyldihydroxybenzoate methyltransferase / 3-demethylubiquinol 3-O-methyltransferase: Coq3.
2-Polyprenyl-3-methyl-6-methoxy-1,4-benzoquinone <=> 2-Polyprenyl-3-methyl-5-hydroxy-6-methoxy-1,4-benzoquinone. 2-Polyprenyl-3-methyl-6-methoxy-1,4-benzoquinone + NADH + Oxygen <=> 2-Polyprenyl-3-methyl-5-hydroxy-6-methoxy-1,4-benzoquinone + NAD+ + H2O (R13408, EC 1.14.13.253). Catalysed by 3-demethoxyubiquinone 3-hydroxylase (NADH): Coq7.
D-Fructose 6-phosphate <=> D-Fructose 1,6-bisphosphate. ATP + D-Fructose 6-phosphate <=> ADP + D-Fructose 1,6-bisphosphate (R00756, EC 2.7.1.11). Catalysed by 6-phosphofructokinase 1: Pfkp (117713608), Pfkm (117719354), Pfkl (117724408).
D-Fructose 1,6-bisphosphate <=> Glycerone phosphate + D-Glyceraldehyde 3-phosphate (R01068, EC 4.1.2.13). Catalysed by fructose-bisphosphate aldolase, class I: Aldoa (117693513), Aldob (117709126), Aldoc (117711394), 117717009.
D-Glyceraldehyde 3-phosphate <=> Glycerone phosphate (R01015, EC 5.3.1.1). Catalysed by triosephosphate isomerase (TIM): Tpi1 (117715414).
D-Glyceraldehyde 3-phosphate <=> 3-Phospho-D-glyceroyl phosphate. D-Glyceraldehyde 3-phosphate + Orthophosphate + NAD+ <=> 3-Phospho-D-glyceroyl phosphate + NADH + H+ (R01061, EC 1.2.1.12). Catalysed by glyceraldehyde 3-phosphate dehydrogenase (phosphorylating): 117694695, 117695462, 117697274, 117697408, 117698962, 117699471, 117699526, 117701099, 117702086, 117707390, 117710610, 117710802, Gapdh (117715748), 117716610, 117716857, 117717366, 117721598, 117722455, 117724639; glyceraldehyde-3-phosphate dehydrogenase (phosphorylating), spermatogenic: Gapdhs (117698247).
D-Glyceraldehyde 3-phosphate + D-Fructose 6-phosphate <=> D-Erythrose 4-phosphate + D-Xylulose 5-phosphate. D-Fructose 6-phosphate + D-Glyceraldehyde 3-phosphate <=> D-Erythrose 4-phosphate + D-Xylulose 5-phosphate (R01067, EC 2.2.1.1). Catalysed by transketolase: Tktl1 (117695187), 117701564, Tkt (117706075), Tktl2 (117721909).
D-Glyceraldehyde 3-phosphate + Sedoheptulose 7-phosphate <=> D-Xylulose 5-phosphate + D-Ribose 5-phosphate. Sedoheptulose 7-phosphate + D-Glyceraldehyde 3-phosphate <=> D-Ribose 5-phosphate + D-Xylulose 5-phosphate (R01641, EC 2.2.1.1). Catalysed by transketolase: Tktl1, 117701564, Tkt, Tktl2.
D-Ribose 5-phosphate <=> 5-Phospho-alpha-D-ribose 1-diphosphate. ATP + D-Ribose 5-phosphate <=> AMP + 5-Phospho-alpha-D-ribose 1-diphosphate (R01049, EC 2.7.6.1). Catalysed by ribose-phosphate pyrophosphokinase: Prps2 (117694776), Prps1 (117694871), 117716933, Prps1l1 (117717134).
D-Ribose 5-phosphate <=> D-Ribulose 5-phosphate (R01056, EC 5.3.1.6). Catalysed by ribose 5-phosphate isomerase A: Rpia (117715797).
D-Glyceraldehyde 3-phosphate + Sedoheptulose 7-phosphate <=> D-Erythrose 4-phosphate + D-Fructose 6-phosphate. Sedoheptulose 7-phosphate + D-Glyceraldehyde 3-phosphate <=> D-Erythrose 4-phosphate + D-Fructose 6-phosphate (R08575, EC 2.2.1.2). Catalysed by transaldolase: Taldo1 (117711880).
D-Fructose 6-phosphate <=> D-Fructose 1,6-bisphosphate. D-Fructose 1,6-bisphosphate + H2O <=> D-Fructose 6-phosphate + Orthophosphate (R00762, EC 3.1.3.11). Catalysed by fructose-1,6-bisphosphatase I: Fbp1 (117713746), Fbp2 (117713747).
L-2-Aminoadipate <=> 2-Oxoadipate. L-2-Aminoadipate + 2-Oxoglutarate <=> 2-Oxoadipate + L-Glutamate (R01939, EC 2.6.1.39). Catalysed by kynurenine/2-aminoadipate aminotransferase: Aadat (117721588).
2-Oxoadipate <=> Glutaryl-CoA. 2-Oxoadipate + CoA + NAD+ <=> Glutaryl-CoA + CO2 + NADH + H+ (R01933, EC 1.2.1.-). Catalysed by dihydrolipoyl dehydrogenase: Dld; 2-oxoglutarate dehydrogenase E2 component (dihydrolipoamide succinyltransferase): Dlst; 2-oxoadipate dehydrogenase E1 component: Dhtkd1 (117713635).
